tetrapyrrole biosynthesis II (from glycine) in an organism or community that the file does not name
Subsystem of bin_024 (David-Lee86/min-com-choc), a genome-scale metabolic model of an organism or community that the file does not name. It holds 4 reactions and 4 genes.

reaction | equation | compartment | EC | gene rule | PMID
5-AMINOLEVULINIC-ACID-SYNTHASE-RXN: Succinyl-CoA:glycine C-succinyl-transferase(decarboxylating) | H+ + glycine + succinyl-CoA => CO2 + CoA + 5-aminolevulinate | cytosol | - | (bin_024_contig53_16418_17629_+) or (bin_024_contig52_10981_12198_-) | -
PORPHOBILSYNTH-RXN: 5-Aminolevulinate hydro-lyase(adding 5-aminolevulinate and | 2 5-aminolevulinate => H+ + 2 H2O + porphobilinogen | cytosol | - | - | -
OHMETHYLBILANESYN-RXN: Porphobilinogen ammonia-lyase (polymerizing) | 4 porphobilinogen + H2O => preuroporphyrinogen + 4 ammonium | cytosol | - | (bin_024_contig73_15102_16151_+) or (bin_024_contig73_16154_16819_+) | -
UROGENIIISYN-RXN: Hydroxymethylbilane hydro-lyase(cyclizing) | preuroporphyrinogen => uroporphyrinogen-III + H2O | cytosol | - | bin_024_contig73_16154_16819_+ | -